heptadecane biosynthesis in an organism or community that the file does not name
Subsystem of Generated from BioCyc Pathway/Genome Database (bernardnguyen/RetSynth), a genome-scale metabolic model of an organism or community that the file does not name. It holds 3 reactions and 5 genes.

1. Octadecanal alkane-lyase, EC 4.1.99.5
   octadecanal + oxygen + 2 NADPH + H+ => heptadecane + formate + H2O + 2 NADP+  (CCO-CYTOSOL)
   Genes: (Npun_R1711) or (PMT_1231) or (SYNPCC7942_1593)

2. RXN-11707, EC 1.2.1.80
   a stearoyl-[acp] + NAD(P)H + H+ => octadecanal + NAD(P)+ + a holo-[acyl-carrier protein]  (CCO-CYTOSOL)
   Genes: SYNPCC7942_1594

3. acyl-[acyl-carrier-protein] synthetase  (n-C18:0), EC 6.2.1.20
   stearate + a holo-[acyl-carrier protein] + ATP => a stearoyl-[acp] + AMP + diphosphate  (CCO-CYTOSOL)
   Genes: G-15089

Genes: Npun_R1711, PMT_1231, SYNPCC7942_1593, SYNPCC7942_1594, G-15089